Glycosphingolipid metabolism in an organism or community that the file does not name
Subsystem of HepG2 (SysBioChalmers/EnzymeConstrained_humanModels), a genome-scale metabolic model of an organism or community that the file does not name. It holds 21 reactions and 78 genes.

1. HMR_0787, EC 3.2.1.45
   glucosylceramide pool + H2O -> ceramide pool + glucose  (lysosome)
   Genes: GBA or SAPCD1

2. HMR_0794, EC 3.1.6.2
   dehydroepiandrosterone sulfate + H2O -> dehydroepiandrosterone + sulfate  (cytosol)
   Genes: STS

3. HMR_0797, EC 3.1.4.12
   H2O + SM pool -> ceramide pool + phosphocholine  (lysosome)
   Genes: SMPD3 or SMPD2 or SMPD4 or SMPD1 or ENPP7

4. Beta-N-Acetylhexosaminidase, EC 3.2.1.52
   globoside + H2O -> globotriaosylceramide + N-acetylgalactosamine  (lysosome)
   Genes: HEXB or HEXDC or HEXA

5. HMR_0804, EC 3.2.1.52
   globotriaosylceramide + H2O -> galactose + LacCer pool  (lysosome)
   Genes: HEXB or HEXDC or HEXA

6. HMR_0832, EC 3.2.1.23
   GM1 + H2O -> galactose + GM2  (lysosome)
   Genes: GLB1

7. HMR 0835
   GM2 + GM2A -> GM2A-GM2  (lysosome)
   Genes: GM2A

8. Beta-N-Acetylhexosaminidase, EC 3.2.1.52
   GM2A-GM2 + H2O -> GM2A + GM3 + N-acetylgalactosamine  (lysosome)
   Genes: HEXB or HEXDC or HEXA

9. HMR_0826, EC 3.2.1.18
   GM3 + H2O -> LacCer pool + N-acetylneuraminate  (lysosome)
   Genes: NEU2 or NEU3 or NEU4 or NEU1 or NEU1 or NEU1

10. HMR_0834, EC 3.2.1.18
   H2O + GM4 -> D-galactosyl-N-acylsphingosine + N-acetylneuraminate  (lysosome)
   Genes: NEU2 or TICRR or NEU3 or NEU4 or NEU1

11. HMR_0792, EC 2.8.2.11
   D-galactosyl-N-acylsphingosine + PAPS -> PAP + sulfatide  (lysosome)
   Genes: GAL3ST1

12. HMR_0790, EC 3.1.6.8
   H2O + sulfatide -> D-galactosyl-N-acylsphingosine + sulfate  (lysosome)
   Genes: ARSD or ARSA or ARSE

13. Galactosylceramidase, EC 3.2.1.46
   D-galactosyl-N-acylsphingosine + H2O -> ceramide pool + glucose  (lysosome)
   Genes: GALC

14. HMR_0914, EC 3.2.1.46
   H2O + psychosine -> galactose + sphingosine  (lysosome)
   Genes: GALC

15. HMR_0915, EC 2.8.2.11
   PAPS + psychosine <-> PAP + psychosine sulfate  (cytosol)
   Genes: GAL3ST1

16. HMR_0919, EC 2.4.1.45
   ceramide pool + UDP-galactose -> D-galactosyl-N-acylsphingosine + UDP  (cytosol)
   Genes: UGT8

17. HMR_0924, EC 2.4.1.-
   D-galactosyl-N-acylsphingosine + UDP-galactose -> digalactosylceramide + UDP  (cytosol)
   Genes: GLT8D1 or B4GALT7 or PIGV or PIGB or POMGNT1 or B4GALT1 or UGGT2 or GALNTL5 or GALNT7 or B4GALT2 or A4GNT or B4GALT6 or PIGZ or GLT8D2 or B4GALT4 or GCNT7 or STT3A or UGGT1 or B4GALNT3 or PIGM or OGT or GBGT1 or B3GNT7 or B4GALT5 or B4GALT3 or B3GALT2 or B3GALNT2 or POGLUT1 or STT3B or B4GALNT2 or MGAT5B or B3GNT2 or B3GALT1 or FUT9 or FUT10 or B3GNTL1 or B3GNT4 or B3GNT5 or B3GNT8 or B3GNT3 or FUT7 or B4GALNT4 or B3GALT5 or B3GLCT or ALG1L or FUT4 or FUT11 or B3GNT6 or GLT6D1 or MGAT4D or ENSG00000205318 or B3GNT9 or ALG1L2 or LOC100288842

18. HMR_0920, EC 2.4.1.45
   ceramide pool + UDP-galactose -> D-galactosyl-N-acylsphingosine + UDP  (Golgi apparatus)
   Genes: UGT8

19. HMR_0925, EC 2.4.1.-
   D-galactosyl-N-acylsphingosine + UDP-galactose -> digalactosylceramide + UDP  (Golgi apparatus)
   Genes: GLT8D1 or B4GALT7 or PIGV or PIGB or POMGNT1 or B4GALT1 or UGGT2 or GALNTL5 or GALNT7 or B4GALT2 or A4GNT or B4GALT6 or PIGZ or GLT8D2 or B4GALT4 or GCNT7 or STT3A or UGGT1 or B4GALNT3 or PIGM or OGT or GBGT1 or B3GNT7 or B4GALT5 or B4GALT3 or B3GALT2 or B3GALNT2 or POGLUT1 or STT3B or B4GALNT2 or MGAT5B or B3GNT2 or B3GALT1 or FUT9 or FUT10 or B3GNTL1 or B3GNT4 or B3GNT5 or B3GNT8 or B3GNT3 or FUT7 or B4GALNT4 or B3GALT5 or B3GLCT or ALG1L or FUT4 or FUT11 or B3GNT6 or GLT6D1 or MGAT4D or ENSG00000205318 or B3GNT9 or ALG1L2 or LOC100288842

20. HMR_0921, EC 2.4.1.45
   ceramide pool + UDP-galactose -> D-galactosyl-N-acylsphingosine + UDP  (endoplasmic reticulum)
   Genes: UGT8

21. HMR_0926, EC 2.4.1.-
   glucosylceramide pool + UDP-galactose -> LacCer pool + UDP  (cytosol)
   Genes: GLT8D1 or B4GALT7 or PIGV or PIGB or POMGNT1 or B4GALT1 or UGGT2 or GALNTL5 or GALNT7 or B4GALT2 or A4GNT or B4GALT6 or PIGZ or GLT8D2 or B4GALT4 or GCNT7 or STT3A or UGGT1 or B4GALNT3 or PIGM or OGT or GBGT1 or B3GNT7 or B4GALT5 or B4GALT3 or B3GALT2 or B3GALNT2 or POGLUT1 or STT3B or B4GALNT2 or MGAT5B or B3GNT2 or B3GALT1 or FUT9 or FUT10 or B3GNTL1 or B3GNT4 or B3GNT5 or B3GNT8 or B3GNT3 or FUT7 or B4GALNT4 or B3GALT5 or B3GLCT or ALG1L or FUT4 or FUT11 or B3GNT6 or GLT6D1 or MGAT4D or ENSG00000205318 or B3GNT9 or ALG1L2 or LOC100288842